One subsystem of Gut microbiome atlas model msp_0313, a genome-scale metabolic model of Veillonella parvula (metagenomic species pangenome msp_0313): 23 reactions.
The model file names no subsystems; reactions are grouped by the subsystem or pathway that their identifiers have in BiGG, VMH, KEGG or MetaCyc, so a group may be only a fragment of its pathway.

reaction | equation | compartment | EC | gene rule | PMID
L-Arginine carboxy-lyase | L-Arginine + H+ -> CO2 + Agmatine | cytosol | 4.1.1.19 | - | -
Agmatine amidinohydrolase | H2O + Agmatine -> Urea + Putrescine | cytosol | 3.5.3.11 | - | -
putrescine:2-oxoglutarate aminotransferase | 2-Oxoglutarate + Putrescine <-> L-Glutamate + 4-Aminobutanal | cytosol | 2.6.1.29, 2.6.1.82 | - | -
ATP:L-glutamate 5-phosphotransferase | ATP + L-Glutamate + H+ <-> ADP + L-Glutamyl 5-phosphate | cytosol | 2.7.2.11 | - | -
L-Glutamate-5-semialdehyde:NADP+ 5-oxidoreductase (phosphorylationg) | NADP + Phosphate + L-Glutamate5-semialdehyde <-> NADPH + L-Glutamyl 5-phosphate | cytosol | 1.2.1.41 | - | -
Acetyl-CoA:L-glutamate N-acetyltransferase | Acetyl-CoA + L-Glutamate -> CoA + H+ + N-Acetyl-L-glutamate | cytosol | 2.3.1.1 | - | -
ATP:N-acetyl-L-glutamate 5-phosphotransferase | ATP + H+ + N-Acetyl-L-glutamate <-> ADP + n-acetylglutamyl-phosphate | cytosol | 2.7.2.8 | - | -
N-Acetyl-L-glutamate-5-semialdehyde:NADP+ 5-oxidoreductase | NADP + Phosphate + 2-Acetamido-5-oxopentanoate <-> NADPH + n-acetylglutamyl-phosphate | cytosol | 1.2.1.38 | - | -
N2-Acetyl-L-ornithine:2-oxoglutarate aminotransferase | 2-Oxoglutarate + N-Acetylornithine <-> L-Glutamate + 2-Acetamido-5-oxopentanoate | cytosol | 2.6.1.11 | - | -
4-Aminobutyraldehyde:NAD+ oxidoreductase | H2O + NADP + 4-Aminobutanal -> NADPH + 2 H+ + GABA | cytosol | 1.2.1.3 | - | -
4-aminobutanal:NAD+ 1-oxidoreductase | H2O + NAD + 4-Aminobutanal -> NADH + 2 H+ + GABA | cytosol | 1.2.1.19, 1.2.1.3 | - | -
N2-Acetyl-L-ornithine amidohydrolase | H2O + N-Acetylornithine -> Acetate + Ornithine | cytosol | 3.5.1.14, 3.5.1.16 | - | -
L-Ornithine carboxy-lyase | Ornithine + H+ -> CO2 + Putrescine | cytosol | 4.1.1.17 | - | -
Carbamoyl-phosphate:L-ornithine carbamoyltransferase | Ornithine + Carbamoylphosphate -> Phosphate + 2 H+ + Citrulline | cytosol | 2.1.3.3 | - | -
L-Proline:NAD+ 5-oxidoreductase | NAD + L-Proline <-> NADH + H+ + 1-Pyrroline-5-carboxylate | cytosol | 1.5.1.2 | - | -
L-Proline:NADP+ 5-oxidoreductase | NADP + L-Proline <-> NADPH + H+ + 1-Pyrroline-5-carboxylate | cytosol | 1.5.1.2 | - | -
4-Guanidinobutanamide amidohydrolase | H2O + 4-Guanidinobutanamide -> NH3 + 4-Guanidinobutanoate | cytosol | 3.5.1.4 | - | -
N-Methylimidazolidine-2,4-dione amidohydrolase (ATP-hydrolysing) | 2 H2O + ATP + N-Methylhydantoin -> ADP + Phosphate + 2 H+ + N-Carbamoylsarcosine | cytosol | 3.5.2.14 | - | -
trans-4-Hydroxy-L-proline:NAD+ 5-oxidoreductase | NAD + trans-4-Hydroxy-L-proline <-> NADH + H+ + 3-Hydroxy-L-1-pyrroline-5-carboxylate | cytosol | 1.5.1.2, 1.5.1.12 | - | -
trans-4-Hydroxy-L-proline:NADP+ 5-oxidoreductase | NADP + trans-4-Hydroxy-L-proline <-> NADPH + H+ + 3-Hydroxy-L-1-pyrroline-5-carboxylate | cytosol | 1.5.1.2, 1.5.1.12 | - | -
N4-Acetylaminobutanal:NAD+ oxidoreductase | H2O + NAD + N4-Acetylaminobutanal -> NADH + 2 H+ + 4-Acetamidobutanoate | cytosol | 1.2.1.3 | - | -
D-Aspartate:2-oxoglutarate aminotransferase | D-Aspartate + 4-Hydroxy-2-oxoglutarate <-> Oxaloacetate + 4-Hydroxy-L-glutamate | cytosol | 2.6.1.21 | - | -
carbamoyl-phosphate:N2-acetyl-L-ornithine carbamoyltransferase | Carbamoylphosphate + N-Acetylornithine -> Phosphate + 2 H+ + N-Acetyl-L-citrulline | cytosol | 2.1.3.9 | - | -

Subsystem: Arginine and proline metabolism